Cysteine and methionine metabolism in an organism or community that the file does not name
Subsystem of Model Exported from COBRA Toolbox (ashi198/GSMM_internship), a genome-scale metabolic model of an organism or community that the file does not name. It holds 49 reactions and 41 genes.

- Orthophosphate + Diphosphate + S-Adenosyl-L-methionine ⇌ H2O + ATP + L-Methionine in the unknownCompartment1. ATP:L-methionine S-adenosyltransferase, encoded by WP_065102940.1. Included by getKEGGModelForOrganism (using HMMs)
- S-Adenosyl-L-methionine + L-Homocysteine ⇌ S-Adenosyl-L-homocysteine + L-Methionine in the unknownCompartment1. S-Adenosyl-L-methionine:L-homocysteine S-methyltransferase, encoded by WP_099166074.1. Included by getKEGGModelForOrganism (using HMMs)
- H2O + S-Adenosyl-L-homocysteine ⇌ Adenine + S-Ribosyl-L-homocysteine in the unknownCompartment1. S-Adenosyl-L-homocysteine homocysteinylribohydrolase, encoded by WP_102296579.1. Included by getKEGGModelForOrganism (using HMMs)
- H2O + 5'-Methylthioadenosine ⇌ Adenine + 5-Methylthio-D-ribose in the unknownCompartment1. methylthioadenosine methylthioribohydrolase, encoded by WP_102296579.1. Included by getKEGGModelForOrganism (using HMMs)
- Orthophosphate + 5'-Methylthioadenosine ⇌ Adenine + S-Methyl-5-thio-D-ribose 1-phosphate in the unknownCompartment1. S-methyl-5'-thioadenosine:phosphate S-methyl-5-thio-alpha-D-ribosyl-transferase, encoded by WP_102299601.1. Included by getKEGGModelForOrganism (using HMMs)
- S-Ribosyl-L-homocysteine ⇌ L-Homocysteine + (S)-4,5-Dihydroxypentane-2,3-dione in the unknownCompartment1. S-(5-deoxy-D-ribos-5-yl)-L-homocysteine homocysteine-lyase [(4S)-4,5-dihydroxypentan-2,3-dione-forming], encoded by WP_017079953.1. Included by getKEGGModelForOrganism (using HMMs)
- L-Homocysteine + 5-Methyltetrahydrofolate ⇌ L-Methionine + Tetrahydrofolate in the unknownCompartment1. 5-methyltetrahydrofolate:L-homocysteine S-methyltransferase, encoded by WP_235800406.1. Included by getKEGGModelForOrganism (using HMMs)
- Methanethiol + O-Acetyl-L-homoserine ⇌ Acetate + L-Methionine in the unknownCompartment1. O-acetyl-L-homoserine:methanethiol 3-amino-3-carboxypropyltransferase;, encoded by WP_102298395.1. Included by getKEGGModelForOrganism (using HMMs)
- Hydrogen sulfide + O-Acetyl-L-serine ⇌ Acetate + L-Cysteine in the unknownCompartment1. O3-acetyl-L-serine:hydrogen-sulfide 2-amino-2-carboxyethyltransferase;, encoded by WP_102295730.1 or WP_102298395.1. Included by getKEGGModelForOrganism (using HMMs)
- Hydrogen sulfide + O-Acetyl-L-homoserine ⇌ Acetate + L-Homocysteine in the unknownCompartment1. O-acetyl-L-homoserine:hydrogen sulfide S-(3-amino-3-carboxypropyl)transferase;, encoded by WP_102298395.1. Included by getKEGGModelForOrganism (using HMMs)
- H+ + Thiosulfate + Thioredoxin + O-Acetyl-L-homoserine ⇌ Acetate + Sulfite + L-Homocysteine + Thioredoxin disulfide in the unknownCompartment1. O-acetyl-L-homoserine acetate-lyase (L-homocysteine forming), encoded by WP_102296370.1 or WP_102298395.1. Included by getKEGGModelForOrganism (using HMMs)
- Thiosulfate + O-Acetyl-L-serine ⇌ Acetate + S-Sulfo-L-cysteine in the unknownCompartment1. O-acetyl-L-serine:thiosulfate 2-amino-2-carboxyethyltransferase, encoded by WP_102295730.1. Included by getKEGGModelForOrganism (using HMMs)
- L-Cysteine + O-Acetyl-L-homoserine ⇌ Acetate + L-Cystathionine in the unknownCompartment1. O-Acetyl-L-homoserine succinate-lyase (adding cysteine), encoded by WP_102296370.1. Included by getKEGGModelForOrganism (using HMMs)
- L-Homocysteine + O-Acetyl-L-serine ⇌ Acetate + L-Cystathionine in the unknownCompartment1. O3-acetyl-L-serine:L-homocysteine S-(2-amino-2-carboxyethyl)transferase, encoded by WP_102295730.1. Included by getKEGGModelForOrganism (using HMMs)
- H2O + L-Cystathionine ⇌ Ammonia + L-Cysteine + 2-Oxobutanoate in the unknownCompartment1. L-cystathionine cysteine-lyase (deaminating; 2-oxobutanoate-forming), encoded by WP_102296370.1 or WP_102298395.1. Included by getKEGGModelForOrganism (using HMMs)
- H2O + L-Cysteine ⇌ Ammonia + Pyruvate + Hydrogen sulfide in the unknownCompartment1. L-cysteine hydrogen-sulfide-lyase (deaminating; pyruvate-forming), encoded by WP_102295636.1 or WP_102295499.1 or WP_102296370.1 or WP_102298395.1 or WP_102300175.1 or WP_102296908.1. Included by getKEGGModelForOrganism (using HMMs)
- H2O + L-Cystathionine ⇌ Ammonia + Pyruvate + L-Homocysteine in the unknownCompartment1. L-cystathionine L-homocysteine-lyase (deaminating; pyruvate-forming), encoded by WP_102295636.1 or WP_102295499.1 or WP_102300175.1. Included by getKEGGModelForOrganism (using HMMs)
- H2O + L-Cystine ⇌ Ammonia + Pyruvate + Thiocysteine in the unknownCompartment1. L-cystine thiocysteine-lyase (deaminating; pyruvate-forming), encoded by WP_102295636.1 or WP_102295499.1 or WP_102296370.1 or WP_102298395.1 or WP_102300175.1. Included by getKEGGModelForOrganism (using HMMs)
- Thioredoxin + Mercaptopyruvate ⇌ Pyruvate + Hydrogen sulfide + Thioredoxin disulfide in the unknownCompartment1. 3-mercaptopyruvate:sulfide sulfurtransferase, encoded by WP_102300246.1. Included by getKEGGModelForOrganism (using HMMs)
- Hydrogen sulfide + O-Succinyl-L-homoserine ⇌ Succinate + L-Homocysteine in the unknownCompartment1. O4-succinyl-L-homoserine:hydrogen sulfide S-(3-amino-3-carboxypropyl)transferase;, encoded by WP_102296370.1 or WP_102298395.1. Included by getKEGGModelForOrganism (using HMMs)
- H2O + O-Succinyl-L-homoserine ⇌ Ammonia + Succinate + 2-Oxobutanoate in the unknownCompartment1. O-Succinyl-L-homoserine succinate-lyase (deaminating; 2-oxobutanoate-forming), encoded by WP_102296370.1. Included by getKEGGModelForOrganism (using HMMs)
- L-Cysteine + O-Succinyl-L-homoserine ⇌ Succinate + L-Cystathionine in the unknownCompartment1. O-Succinyl-L-homoserine succinate-lyase (adding cysteine), encoded by WP_102296370.1. Included by getKEGGModelForOrganism (using HMMs)
- L-Serine + L-Homocysteine ⇌ H2O + L-Cystathionine in the unknownCompartment1. L-serine hydro-lyase (adding homocysteine; L-cystathionine-forming), encoded by WP_102295730.1 or WP_102298665.1. Included by getKEGGModelForOrganism (using HMMs)
- H2O + L-Methionine ⇌ Ammonia + 2-Oxobutanoate + Methanethiol in the unknownCompartment1. L-methionine methanethiol-lyase (deaminating;2-oxobutanoate-forming), encoded by WP_102296370.1 or WP_102298395.1. Included by getKEGGModelForOrganism (using HMMs)
- H2O + 1-Aminocyclopropane-1-carboxylate ⇌ Ammonia + 2-Oxobutanoate in the unknownCompartment1. 1-aminocyclopropane-1-carboxylate aminohydrolase (isomerizing);, encoded by WP_102295778.1. Included by getKEGGModelForOrganism (using HMMs)
- 2-Oxoglutarate + (S)-2-Aminobutanoate ⇌ L-Glutamate + 2-Oxobutanoate in the unknownCompartment1. 2-aminobutanoate:2-oxoglutarate aminotransferase, encoded by WP_017107538.1. Included by getKEGGModelForOrganism (using HMMs)
- 2-Oxoglutarate + L-Cysteate ⇌ L-Glutamate + 3-Sulfopyruvate in the unknownCompartment1. L-cysteate:2-oxoglutarate aminotransferase, encoded by WP_017110067.1 or WP_017108210.1 or WP_065105784.1. Included by getKEGGModelForOrganism (using HMMs)
- 2-Oxoglutarate + 3-Sulfino-L-alanine ⇌ L-Glutamate + 3-Sulfinylpyruvate in the unknownCompartment1. 3-sulfino-L-alanine:2-oxoglutarate aminotransferase, encoded by WP_017110067.1 or WP_017108210.1 or WP_065105784.1. Included by getKEGGModelForOrganism (using HMMs)
- 2-Oxoglutarate + O-Phospho-L-serine ⇌ L-Glutamate + 3-Phosphonooxypyruvate in the unknownCompartment1. 3-Phosphoserine:2-oxoglutarate aminotransferase, encoded by WP_029226041.1. Included by getKEGGModelForOrganism (using HMMs)
- L-Glutamate + 4-Methylthio-2-oxobutanoic acid ⇌ 2-Oxoglutarate + L-Methionine in the unknownCompartment1. 2-keto-4-methylthiobutyrate transamination, encoded by WP_017108210.1 or WP_065105784.1. Included by getKEGGModelForOrganism (using HMMs)
- 2-Oxoglutarate + L-Cysteine ⇌ Glutamate + Mercaptopyruvate in the unknownCompartment1. L-cysteine:2-oxoglutarate aminotransferase, encoded by WP_017110067.1 or WP_017108210.1 or WP_065105784.1. Included by getKEGGModelForOrganism (using HMMs)
- H2O + L-Methionine + Thioredoxin disulfide ⇌ Thioredoxin + L-Methionine S-oxide in the unknownCompartment1. L-methionine:oxidized-thioredoxin S-oxidoreductase, encoded by WP_065104250.1. Included by getKEGGModelForOrganism (using HMMs)
- L-Homocysteine + 5-Methyltetrahydropteroyltri-L-glutamate ⇌ L-Methionine + Tetrahydropteroyltri-L-glutamate in the unknownCompartment1. 5-Methyltetrahydropteroyltri-L-glutamate:L-homocysteine S-methyltransferase, encoded by WP_102295761.1. Included by getKEGGModelForOrganism (using HMMs)
- ATP + L-Glutamate + (S)-2-Aminobutanoate ⇌ ADP + Orthophosphate + gamma-L-Glutamyl-L-2-aminobutyrate in the unknownCompartment1. L-glutamate:2-aminobutanoate gamma-ligase (ADP-forming), encoded by WP_029223242.1. Included by getKEGGModelForOrganism (using HMMs)
- ATP + Glycine + gamma-L-Glutamyl-L-2-aminobutyrate ⇌ ADP + Orthophosphate + Ophthalmate in the unknownCompartment1. gamma-L-glutamyl-L-2-aminobutyrate:glycine ligase (ADP-forming), encoded by WP_017077777.1 or WP_102300121.1. Included by getKEGGModelForOrganism (using HMMs)
- NAD+ + 3-Phospho-D-glycerate ⇌ NADH + H+ + 3-Phosphonooxypyruvate in the unknownCompartment1. 3-Phospho-D-glycerate:NAD+ 2-oxidoreductase, encoded by WP_017108127.1. Included by getKEGGModelForOrganism (using HMMs)
- NAD+ + (S)-3-Sulfolactate ⇌ NADH + H+ + 3-Sulfopyruvate in the unknownCompartment1. (R)-2-hydroxyacid:NAD+ oxidoreductase, encoded by WP_102298507.1 or WP_017108127.1. Included by getKEGGModelForOrganism (using HMMs)
- NAD+ + (2R)-3-Sulfolactate ⇌ NADH + H+ + 3-Sulfopyruvate in the unknownCompartment1. (2R)-3-sulfolactate:NAD+ oxidoreductase, encoded by WP_010434414.1 or WP_009845879.1. Included by getKEGGModelForOrganism (using HMMs)
- NADP+ + (2R)-3-Sulfolactate ⇌ NADPH + H+ + 3-Sulfopyruvate in the unknownCompartment1. (2R)-3-sulfolactate:NADP+ oxidoreductase, encoded by WP_009845879.1. Included by getKEGGModelForOrganism (using HMMs)
- Hydrogen sulfide + O-Phospho-L-serine ⇌ Orthophosphate + L-Cysteine in the unknownCompartment1. O-phospho-L-serine:hydrogen-sulfide 2-amino-2-carboxyethyltransferase, encoded by WP_102295730.1. Included by getKEGGModelForOrganism (using HMMs)
- L-Cysteine ⇌ D-Cysteine in the unknownCompartment1. cysteine racemase, encoded by WP_102299177.1. Included by getKEGGModelForOrganism (using HMMs)
- ATP + L-Aspartate ⇌ ADP + 4-Phospho-L-aspartate in the unknownCompartment1. ATP:L-aspartate 4-phosphotransferase, encoded by WP_017106798.1 or WP_102296368.1 or WP_235800407.1 or WP_080585220.1. Included by getKEGGModelForOrganism (using HMMs)
- NADP+ + Orthophosphate + L-Aspartate 4-semialdehyde ⇌ NADPH + H+ + 4-Phospho-L-aspartate in the unknownCompartment1. L-Aspartate-4-semialdehyde:NADP+ oxidoreductase (phosphorylating), encoded by WP_102296191.1. Included by getKEGGModelForOrganism (using HMMs)
- Acetyl-CoA + L-Serine ⇌ CoA + O-Acetyl-L-serine in the unknownCompartment1. acetyl-CoA:L-serine O-acetyltransferase, encoded by WP_009847961.1. Included by getKEGGModelForOrganism (using HMMs)
- 3-Sulfino-L-alanine ⇌ L-Alanine + Sulfur dioxide in the unknownCompartment1. 3-Sulfino-L-alanine 4-carboxy-lyase, encoded by WP_102297511.1. Included by getKEGGModelForOrganism (using HMMs)
- NAD+ + L-Homoserine ⇌ NADH + H+ + L-Aspartate 4-semialdehyde in the unknownCompartment1. L-Homoserine:NAD+ oxidoreductase, encoded by WP_017106798.1 or WP_102296368.1. Included by getKEGGModelForOrganism (using HMMs)
- NADP+ + L-Homoserine ⇌ NADPH + H+ + L-Aspartate 4-semialdehyde in the unknownCompartment1. L-homoserine:NADP+ oxidoreductase, encoded by WP_017106798.1 or WP_102296368.1. Included by getKEGGModelForOrganism (using HMMs)
- S-Adenosyl-L-methionine + Acyl-[acyl-carrier protein] ⇌ 5'-Methylthioadenosine + Acyl-carrier protein + N-Acyl-L-homoserine lactone in the unknownCompartment1. acyl-[acyl-carrier protein]:S-adenosyl-L-methionine acyltranserase (lactone-forming, methylthioadenosine-releasing), encoded by WP_102300150.1. Included by getKEGGModelForOrganism (using HMMs)
- H2O + 5'-Methylthioadenosine ⇌ Ammonia + 5'-S-Methyl-5'-thioinosine in the unknownCompartment1. S-methyl-5'-thioadenosine amidohydrolase, encoded by WP_102297714.1 or WP_102300393.1. Included by getKEGGModelForOrganism (using HMMs)

Genes: WP_065102940.1, WP_102296579.1, WP_017106798.1, WP_102296368.1, WP_235800407.1, WP_080585220.1, WP_009847961.1, WP_099166074.1, WP_102298395.1, WP_102296370.1, WP_102295636.1, WP_102295499.1, WP_102300175.1, WP_102296908.1, WP_102297511.1, WP_017110067.1, WP_017108210.1, WP_065105784.1, WP_102295730.1, WP_102299177.1, WP_235800406.1, WP_102295778.1, WP_102298665.1, WP_017079953.1, WP_102299601.1, WP_017108127.1, WP_065104250.1, WP_102296191.1, WP_102300246.1, WP_029226041.1, WP_102295761.1, WP_102298507.1, WP_010434414.1, WP_009845879.1, WP_102300150.1, WP_102297714.1, WP_102300393.1, WP_017107538.1, WP_029223242.1, WP_017077777.1, WP_102300121.1